SRR9220208.asm1 (Gibbons-Lab/2021_microbiome_course_data): Alternate Carbon, Levulinate Metabolism
Organism: an organism or community that the file does not name
7 reactions and 1 gene.
The model file names no subsystems; reactions are grouped by the subsystem or pathway that their identifiers have in BiGG, VMH, KEGG or MetaCyc, so a group may be only a fragment of its pathway.

reaction | equation | compartment | EC | gene rule | PMID
LEVUACOAL: Levulinate CoA ligase | 4 Oxopentanoate + ATP + Coenzyme A → 4 Oxopentanoyl CoA + AMP + Diphosphate | cytosol | - | - | -
4OXPTCOADHx: 4 Oxopentanoyl CoA 4 dehydrogenase (NAD) | 4 Oxopentanoyl CoA + H+ + Nicotinamide adenine dinucleotide - reduced → 4 Hydroxypentanoyl CoA + Nicotinamide adenine dinucleotide | cytosol | - | k141_69_25 | -
4HPTNCOAK: 4 Hydroxypentanoyl CoA kinase | 4 Hydroxypentanoyl CoA + ATP → 4 Phosphooxypentanoyl CoA + ADP + H+ | cytosol | - | - | -
4POPCOAM: 4 (Phosphooxy pentanoyl CoA mutase | 4 Phosphooxypentanoyl CoA → 3 Pentenoyl CoA + Phosphate | cytosol | - | - | -
4POPCOAM2: 4 (Phosphooxy pentanoyl CoA mutase | 3 Pentenoyl CoA ⇌ 2 Pentenoyl CoA | cytosol | - | - | -
4POPCOAM3: 4 (Phosphooxy pentanoyl CoA mutase | 2 Pentenoyl CoA + H2O → 3-Hydroxypentoyl-CoA | cytosol | - | - | -
4OXPTCOADHy: 4 Oxopentanoyl CoA 4 dehydrogenase (NADP) | 4 Oxopentanoyl CoA + H+ + Nicotinamide adenine dinucleotide phosphate - reduced → 4 Hydroxypentanoyl CoA + Nicotinamide adenine dinucleotide phosphate | cytosol | - | k141_69_25 | -